One subsystem of Fig3A_workspace (cristalzucsd/Achromobacter_xylosoxidans), a genome-scale metabolic model of Achromobacter: 42 reactions and 45 genes.
The model file names no subsystems; reactions are grouped by the subsystem or pathway that their identifiers have in BiGG, VMH, KEGG or MetaCyc, so a group may be only a fragment of its pathway.

reaction | equation | compartment | EC | gene rule | PMID
3-hydroxyacyl-[acyl-carrier-protein] dehydratase (n-C8:0) | (R)-3-Hydroxyoctanoyl-[acyl-carrier protein] → H2O + Trans-Oct-2-enoyl-[acyl-carrier protein] | cytosol | 2.3.1.-, 2.3.1.85, 2.3.1.86, 4.2.1.58, 4.2.1.59, 4.2.1.61 | G_fig_222_273_peg_2657 | -
Enoyl-[acyl-carrier-protein] reductase (NADH) (n-C8:0) | H+ + NADH + Trans-Oct-2-enoyl-[acyl-carrier protein] → NAD+ + Octanoyl-ACP (n-C8:0ACP) | cytosol | 2.3.1.- | G_fig_222_273_peg_4909 or G_fig_222_273_peg_795 | -
Fatty-acyl-ACP hydrolase | H2O + Octanoyl-ACP (n-C8:0ACP) → Acyl carrier protein + H+ + Octanoate (n-C8:0) | cytosol | 3.1.2.21 | G_fig_222_273_peg_2698 | -
Acyl-[acyl-carrier-protein] synthetase  (n-C14:1) | Acyl carrier protein + ATP + Tetradecenoate (n-C14:1) → AMP + Diphosphate + Cis-tetradec-7-enoyl-[acyl-carrier protein] (n-C14:1) | cytosol | 6.2.1.20 | G_fig_222_273_peg_1399 or (G_fig_222_273_peg_1399 and G_fig_222_273_peg_2291) | -
Acyl-[acyl-carrier-protein] synthetase  (n-C16:1) | Acyl carrier protein + ATP + Hexadecenoate (n-C16:1) → AMP + Cis-hexadec-9-enoyl-[acyl-carrier protein] (n-C16:1) + Diphosphate | cytosol | - | G_fig_222_273_peg_1399 or (G_fig_222_273_peg_1399 and G_fig_222_273_peg_2291) | -
Acyl-[acyl-carrier-protein] synthetase  (n-C12:0) | Acyl carrier protein + ATP + Dodecanoate (n-C12:0) → AMP + Dodecanoyl-ACP (n-C12:0ACP) + Diphosphate | cytosol | 6.2.1. | G_fig_222_273_peg_1399 or (G_fig_222_273_peg_1399 and G_fig_222_273_peg_2291) | -
Acyl-[acyl-carrier-protein] synthetase  (n-C8:0) | Acyl carrier protein + ATP + Octanoate (n-C8:0) → AMP + Octanoyl-ACP (n-C8:0ACP) + Diphosphate | cytosol | 6.2.1. | G_fig_222_273_peg_1399 or (G_fig_222_273_peg_1399 and G_fig_222_273_peg_2291) | -
Enoyl-[acyl-carrier-protein] reductase (NADPH) (n-C8:0) | H+ + NADPH + Trans-Oct-2-enoyl-[acyl-carrier protein] → NADP+ + Octanoyl-ACP (n-C8:0ACP) | cytosol | 2.3.1.86 | G_fig_222_273_peg_4909 or G_fig_222_273_peg_795 | -
D-alanine-D-alanine ligase (reversible) | 2 D-Alanine + ATP ⇌ ADP + D-Alanyl-D-alanine + H+ + Phosphate | cytosol | 6.3.2.4 | G_fig_222_273_peg_889 | -
UDP-N-acetylmuramoyl-L-alanyl-D-glutamyl-meso-2,6-diaminopimeloyl-D-alanyl-D-alanine synthetase | D-Alanyl-D-alanine + ATP + UDP-N-acetylmuramoyl-L-alanyl-D-gamma-glutamyl-meso-2,6-diaminopimelate → ADP + H+ + Phosphate + UDP-N-acetylmuramoyl-L-alanyl-D-glutamyl-meso-2,6-diaminopimeloyl-D-alanyl-D-alanine | cytosol | 6.3.2.10 | - | -
Phospho-N-acetylmuramoyl-pentapeptide-transferase (meso-2,6-diaminopimelate) | Undecaprenyl phosphate + UDP-N-acetylmuramoyl-L-alanyl-D-glutamyl-meso-2,6-diaminopimeloyl-D-alanyl-D-alanine → Undecaprenyl-diphospho-N-acetylmuramoyl-L-alanyl-D-glutamyl-meso-2,6-diaminopimeloyl-D-alanyl-D-alanine + UMP | cytosol | 2.7.8.13 | G_fig_222_273_peg_884 | -
UDP-N-acetylglucosamine-N-acetylmuramyl-(pentapeptide)pyrophosphoryl-undecaprenol N-acetylglucosamine transferase | UDP-N-acetyl-D-glucosamine + Undecaprenyl-diphospho-N-acetylmuramoyl-L-alanyl-D-glutamyl-meso-2,6-diaminopimeloyl-D-alanyl-D-alanine → H+ + Undecaprenyl-diphospho-N-acetylmuramoyl-(N-acetylglucosamine)-L-ala-D-glu-meso-2,6-diaminopimeloyl-D-ala-D-ala + UDP | cytosol | 2.4.1.227 | G_fig_222_273_peg_887 | -
Fatty-acid-CoA ligase (decanoate transport via vectoral Co-A coupling) | ATP [cytosol] + CoA [cytosol] + Decanoate (n-C10:0) [periplasm] + H+ [periplasm] → AMP [cytosol] + Decanoyl-CoA (n-C10:0CoA) [cytosol] + H+ [cytosol] + Diphosphate [cytosol] | several | - | G_fig_222_273_peg_2343 or G_fig_222_273_peg_2425 or G_fig_222_273_peg_2441 or G_fig_222_273_peg_4374 or G_fig_222_273_peg_4651 or G_fig_222_273_peg_4816 | -
Fatty-acid-CoA ligase (dodecanoate transport via vectoral Co-A coupling) | ATP [cytosol] + CoA [cytosol] + Dodecanoate (n-C12:0) [periplasm] + H+ [periplasm] → AMP [cytosol] + Dodecanoyl-CoA (n-C12:0CoA) [cytosol] + H+ [cytosol] + Diphosphate [cytosol] | several | - | G_fig_222_273_peg_2343 or G_fig_222_273_peg_2425 or G_fig_222_273_peg_2441 or G_fig_222_273_peg_4374 or G_fig_222_273_peg_4651 or G_fig_222_273_peg_4816 | -
Fatty-acid-CoA ligase (tetradecanoate transport via vectoral Co-A coupling) | ATP [cytosol] + CoA [cytosol] + H+ [periplasm] + Tetradecanoate (n-C14:0) [periplasm] → AMP [cytosol] + H+ [cytosol] + Diphosphate [cytosol] + Tetradecanoyl-CoA (n-C14:0CoA) [cytosol] | several | - | G_fig_222_273_peg_2343 or G_fig_222_273_peg_2425 or G_fig_222_273_peg_2441 or G_fig_222_273_peg_4374 or G_fig_222_273_peg_4651 or G_fig_222_273_peg_4816 | -
Fatty-acid-CoA thioesterase (tetradecanoate) | H2O + Tetradecanoyl-CoA (n-C14:0CoA) → CoA + H+ + Tetradecanoate (n-C14:0) | cytosol | 3.1.2.2 | G_fig_222_273_peg_373 | -
Fatty-acid-CoA ligase (tetradecenoate transport via vectoral Co-A coupling) | ATP [cytosol] + CoA [cytosol] + H+ [periplasm] + Tetradecenoate (n-C14:1) [periplasm] → AMP [cytosol] + H+ [cytosol] + Diphosphate [cytosol] + Tetradecenoyl-CoA (n-C14:1CoA) [cytosol] | several | - | G_fig_222_273_peg_2343 or G_fig_222_273_peg_2425 or G_fig_222_273_peg_2441 or G_fig_222_273_peg_4374 or G_fig_222_273_peg_4651 or G_fig_222_273_peg_4816 | -
Fatty-acid-CoA ligase (hexadecanoate transport via vectoral Co-A coupling) | ATP [cytosol] + CoA [cytosol] + H+ [periplasm] + Hexadecanoate (n-C16:0) [periplasm] → AMP [cytosol] + H+ [cytosol] + Palmitoyl-CoA (n-C16:0CoA) [cytosol] + Diphosphate [cytosol] | several | - | G_fig_222_273_peg_2343 or G_fig_222_273_peg_2425 or G_fig_222_273_peg_2441 or G_fig_222_273_peg_4374 or G_fig_222_273_peg_4651 or G_fig_222_273_peg_4816 | -
Fatty-acid-CoA thioesterase (hexadecanoate) | H2O + Palmitoyl-CoA (n-C16:0CoA) → CoA + H+ + Hexadecanoate (n-C16:0) | cytosol | 3.1.2.2, 3.1.2.22 | G_fig_222_273_peg_1271 or G_fig_222_273_peg_373 | -
Fatty-acid-CoA ligase (hexadecenoate transport via vectoral Co-A coupling) | ATP [cytosol] + CoA [cytosol] + H+ [periplasm] + Hexadecenoate (n-C16:1) [periplasm] → AMP [cytosol] + H+ [cytosol] + Hexadecenoyl-CoA (n-C16:1CoA) [cytosol] + Diphosphate [cytosol] | several | - | G_fig_222_273_peg_2343 or G_fig_222_273_peg_2425 or G_fig_222_273_peg_2441 or G_fig_222_273_peg_4374 or G_fig_222_273_peg_4651 or G_fig_222_273_peg_4816 | -
Fatty-acid-CoA thioesterase (hexadecenoate) | H2O + Hexadecenoyl-CoA (n-C16:1CoA) → CoA + H+ + Hexadecenoate (n-C16:1) | cytosol | - | G_fig_222_273_peg_373 | -
Fatty-acid-CoA ligase (octadecanoate transport via vectoral Co-A coupling) | ATP [cytosol] + CoA [cytosol] + H+ [periplasm] + Octadecanoate (n-C18:0) [periplasm] → AMP [cytosol] + H+ [cytosol] + Diphosphate [cytosol] + Stearoyl-CoA (n-C18:0CoA) [cytosol] | several | - | G_fig_222_273_peg_2343 or G_fig_222_273_peg_2425 or G_fig_222_273_peg_2441 or G_fig_222_273_peg_4374 or G_fig_222_273_peg_4651 or G_fig_222_273_peg_4816 | -
Fatty-acid-CoA thioesterase (octadecanoate) | H2O + Stearoyl-CoA (n-C18:0CoA) → CoA + H+ + Octadecanoate (n-C18:0) | cytosol | 3.1.2.2 | G_fig_222_273_peg_3700 | -
Fatty-acid-CoA ligase (octadecenoate transport via vectoral Co-A coupling) | ATP [cytosol] + CoA [cytosol] + H+ [periplasm] + Octadecenoate (n-C18:1) [periplasm] → AMP [cytosol] + H+ [cytosol] + Octadecenoyl-CoA (n-C18:1CoA) [cytosol] + Diphosphate [cytosol] | several | - | G_fig_222_273_peg_2343 or G_fig_222_273_peg_2425 or G_fig_222_273_peg_2441 or G_fig_222_273_peg_4374 or G_fig_222_273_peg_4651 or G_fig_222_273_peg_4816 | -
Fatty-acid-CoA ligase (hexanoate transport via vectoral Co-A coupling) | ATP [cytosol] + CoA [cytosol] + H+ [periplasm] + Hexanoate (n-C6:0) [periplasm] → AMP [cytosol] + H+ [cytosol] + Hexanoyl-CoA (n-C6:0CoA) [cytosol] + Diphosphate [cytosol] | several | - | G_fig_222_273_peg_2343 or G_fig_222_273_peg_2425 or G_fig_222_273_peg_2441 or G_fig_222_273_peg_4374 or G_fig_222_273_peg_4651 or G_fig_222_273_peg_4816 | -
Fatty-acid-CoA ligase (octanoate transport via vectoral Co-A coupling) | ATP [cytosol] + CoA [cytosol] + H+ [periplasm] + Octanoate (n-C8:0) [periplasm] → AMP [cytosol] + H+ [cytosol] + Octanoyl-CoA (n-C8:0CoA) [cytosol] + Diphosphate [cytosol] | several | - | G_fig_222_273_peg_2343 or G_fig_222_273_peg_2425 or G_fig_222_273_peg_2441 or G_fig_222_273_peg_4374 or G_fig_222_273_peg_4651 or G_fig_222_273_peg_4816 | -
Glucosamine-1-phosphate N-acetyltransferase | Acetyl-CoA + D-Glucosamine 1-phosphate → N-Acetyl-D-glucosamine 1-phosphate + CoA + H+ | cytosol | 2.3.1.157, 2.3.1.4 | G_fig_222_273_peg_270 or G_fig_222_273_peg_5896 or G_fig_222_273_peg_5911 | -
UDP-N-acetylglucosamine diphosphorylase | N-Acetyl-D-glucosamine 1-phosphate + H+ + UTP → Diphosphate + UDP-N-acetyl-D-glucosamine | cytosol | 2.7.7.23 | G_fig_222_273_peg_270 or G_fig_222_273_peg_5896 or G_fig_222_273_peg_5911 | -
UDP-N-acetylglucosamine 1-carboxyvinyltransferase | Phosphoenolpyruvate + UDP-N-acetyl-D-glucosamine → Phosphate + UDP-N-acetyl-3-O-(1-carboxyvinyl)-D-glucosamine | cytosol | 2.5.1.7 | G_fig_222_273_peg_222 or G_fig_222_273_peg_3749 | -
UDP-N-acetylenolpyruvoylglucosamine reductase | H+ + NADPH + UDP-N-acetyl-3-O-(1-carboxyvinyl)-D-glucosamine → NADP+ + UDP-N-acetylmuramate | cytosol | 1.3.1.98 | G_fig_222_273_peg_1147 or G_fig_222_273_peg_1746 | -
UDP-N-acetylmuramoyl-L-alanine synthetase | L-Alanine + ATP + UDP-N-acetylmuramate → ADP + H+ + Phosphate + UDP-N-acetylmuramoyl-L-alanine | cytosol | 6.3.2.8 | G_fig_222_273_peg_663 or G_fig_222_273_peg_888 | -
UDP-N-acetylmuramoyl-L-alanyl-D-glutamate synthetase | ATP + D-Glutamate + UDP-N-acetylmuramoyl-L-alanine → ADP + H+ + Phosphate + UDP-N-acetylmuramoyl-L-alanyl-D-glutamate | cytosol | 6.3.2.9 | G_fig_222_273_peg_885 | -
UDP-N-acetylmuramoyl-L-alanyl-D-glutamyl-meso-2,6-diaminopimelate synthetase | Meso-2,6-Diaminoheptanedioate + ATP + UDP-N-acetylmuramoyl-L-alanyl-D-glutamate → ADP + H+ + Phosphate + UDP-N-acetylmuramoyl-L-alanyl-D-gamma-glutamyl-meso-2,6-diaminopimelate | cytosol | 6.3.2.13 | G_fig_222_273_peg_883 | -
UTP-glucose-1-phosphate uridylyltransferase (irreversible) | D-Glucose 1-phosphate + H+ + UTP → Diphosphate + UDPglucose | cytosol | 2.7.7.64, 2.7.7.9 | G_fig_222_273_peg_1108 or G_fig_222_273_peg_2967 | -
Glutamine-fructose-6-phosphate transaminase | D-Fructose 6-phosphate + L-Glutamine → D-Glucosamine 6-phosphate + L-Glutamate | cytosol | 2.6.1.16 | G_fig_222_273_peg_275 or G_fig_222_273_peg_443 | -
Phosphoglucosamine mutase | D-Glucosamine 1-phosphate ⇌ D-Glucosamine 6-phosphate | cytosol | 5.4.2.10 | G_fig_222_273_peg_4343 or G_fig_222_273_peg_4767 | -
Glutamate racemase | D-Glutamate ⇌ L-Glutamate | cytosol | 5.1.1.3 | G_fig_222_273_peg_3887 or G_fig_222_273_peg_4986 | -
Mannose-1-phosphate guanylyltransferase (GDP) | GDP + H+ + D-Mannose 1-phosphate → GDP-D-mannose + Phosphate | cytosol | 2.7.7.22 | G_fig_222_273_peg_4349 or G_fig_222_273_peg_5911 or G_fig_222_273_peg_948 | -
GDP-mannose mannosyl hydrolase | GDP-D-mannose + H2O → GDP + H+ + D-Mannose | cytosol | - | G_fig_222_273_peg_4348 | -
Myo-inositol 1-phosphatase | H2O + 1D-myo-Inositol 1-phosphate → Myo-Inositol + Phosphate | cytosol | 3.1.3.25 | G_fig_222_273_peg_4434 or G_fig_222_273_peg_6045 or G_fig_222_273_peg_913 | -
Undecaprenyl-diphosphatase | H2O + Undecaprenyl diphosphate → H+ + Phosphate + Undecaprenyl phosphate | cytosol | - | G_fig_222_273_peg_4431 or G_fig_222_273_peg_5028 | -
Undecaprenyl phosphate transport (external to cytoplasm) | Undecaprenyl phosphate [extracellular space] → Undecaprenyl phosphate [cytosol] | several | - | - | -

Subsystem: Cell Envelope Biosynthesis